Valine, leucine, and isoleucine metabolism in Escherichia coli FVEC1302
Subsystem of AGORA2 Escherichia coli FVEC1302, a genome-scale metabolic model of Escherichia coli FVEC1302, version 2.01. It holds 33 reactions and 38 genes.

- 2 isobutyryl-CoA(4-) + O2 → 2 2-Methylprop-2-enoyl-CoA + 2 H2O in the cytosol. acyl-CoA dehydrogenase (Isobutiryl-CoA) (EC 1.3.8.1), encoded by ECFG_RS20690. MetaNetX MNXR428.
- L-leucine ⇌ (3R)-beta-Leucine in the cytosol. (2S)-alpha-Leucine 2,3-aminomutase, encoded by ECFG_RS09815.
- (R)-2,3-Dihydroxy-3-methylbutanoate → 3-methyl-2-oxobutanoate + H2O in the cytosol. dihydroxy-acid dehydratase (2,3-dihydroxy-3-methylbutanoate) (EC 4.2.1.9), encoded by 656379.3.5005.peg. MetaNetX MNXR68691.
- 3-Carboxy-3-hydroxy-4-methylpentanoate + CoA + H+ ⇌ 3-methyl-2-oxobutanoate + Acetyl-CoA + H2O in the cytosol. 3-methyl-2-oxobutanoate synthase (EC 2.3.3.13, 4.1.3.12), encoded by 656379.3.315.peg. MetaNetX MNXR3135.
- 2-Oxoglutarate + L-valine ⇌ 3-methyl-2-oxobutanoate + L-glutamate in the cytosol. Valine Transaminase (EC 2.6.1.42, 2.6.1.6), encoded by 656379.3.5004_18.peg. KEGG R01214; MetaNetX MNXR96230.
- Pyruvate + L-valine ⇌ 3-methyl-2-oxobutanoate + L-alanine in the cytosol. Valine-pyruvate aminotransferase, reversible (EC 2.6.1.66), encoded by 656379.3.4906.peg. MetaNetX MNXR5342.
- 2-Oxoglutarate + L-isoleucine ⇌ 3-methyl-2-oxopentanoate + L-glutamate in the cytosol. Isoleucine Transaminase (EC 2.6.1.42), encoded by 656379.3.5004_18.peg. Rhea 24804; KEGG R02199; MetaNetX MNXR96228.
- 3-methyl-2-oxopentanoate + CoA + NAD+ → 2-methylbutanoyl-CoA(4-) + CO2 + NADH in the cytosol. 2-oxoisovalerate dehydrogenase (acylating; 3-methyl-2-oxopentanoate) (EC 1.2.1.25), no gene assigned. MetaNetX MNXR79602.
- 2 2-methylbutanoyl-CoA(4-) + O2 → 2 2-methylcrotonoyl-CoA(4-) + 2 H2O in the cytosol. (S)-2-methylbutanoyl-CoA:oxygen 2,3-oxidoreductase (EC 1.3.8.1), encoded by ECFG_RS20690. MetaNetX MNXR79601.
- 2-Oxoglutarate + L-leucine ⇌ 4-methyl-2-oxopentanoate + L-glutamate in the cytosol. Leucine Transaminase (EC 2.6.1.42, 2.6.1.6, 2.6.1.67), encoded by 656379.3.5004_18.peg. Rhea 18324; KEGG R01090; MetaNetX MNXR96229.
- 4-methyl-2-oxopentanoate + CoA + NAD+ ⇌ CO2 + Isovaleryl-CoA + NADH in the cytosol. 2-oxoisovalerate dehydrogenase (acylating; 4-methyl-2-oxopentaoate) (EC 1.2.1.25), no gene assigned. MetaNetX MNXR3955.
- 3-hydroxy-2-methylpropanoate + NAD+ → 2-methyl-3-oxopropanoate + H+ + NADH in the cytosol. 3 hydroxyisobutyrate dehydrogenase (EC 1.1.1.31), encoded by ECFG_RS09460 or ECFG_RS01030. MetaNetX MNXR2960.
- D-erythro-3-Methylmalate + NAD+ → 2-Oxobutanoate + CO2 + NADH in the cytosol. (2R,3S)-3-methylmalate:NAD+ oxidoreductase, encoded by 656379.3.314.peg.
- 2-Oxobutanoate + Hydroxy ethyl Thiamin diphosphate ⇌ (S)-2-Aceto-2-hydroxybutanoate + Thiamine diphosphate in the cytosol. (S)-2-Aceto-2-hydroxybutanoate pyruvate-lyase (carboxylating) (EC 2.2.1.6), encoded by 656379.3.319_6.peg or 656379.3.320_7.peg or 656379.3.4528_7.peg or 656379.3.4529_6.peg or 656379.3.5002_6.peg or 656379.3.5003_7.peg. MetaNetX MNXR79679.
- (S)-2-Aceto-2-hydroxybutanoate ⇌ (R)-3-Hydroxy-3-methyl-2-oxopentanoate in the cytosol. (S)-2-Aceto-2-hydroxybutanoate isomerase (EC 1.1.1.86, 5.4.99.3), encoded by (ECFG_RS01380 or WP_000024951.1) or (ECFG_RS01380 or WP_000024951.1). MetaNetX MNXR76597.
- (R)-2,3-Dihydroxy-3-methylpentanoate + NADP+ ⇌ (R)-3-Hydroxy-3-methyl-2-oxopentanoate + H+ + NADPH in the cytosol. (R)-2,3-Dihydroxy-3-methylpentanoate:NADP+ oxidoreductase (EC 1.1.1.86), encoded by (ECFG_RS01380 or WP_000024951.1) or (WP_000024951.1 or ECFG_RS01380). MetaNetX MNXR83171.
- (S)-2-Aceto-2-hydroxybutanoate + H+ + NADPH ⇌ (R)-2,3-Dihydroxy-3-methylpentanoate + NADP+ in the cytosol. ketol-acid reductoisomerase (2-Acetolactate) (EC 1.1.1.86), encoded by 656379.3.5009.peg.
- (R)-2,3-Dihydroxy-3-methylpentanoate → 3-methyl-2-oxopentanoate + H2O in the cytosol. Dihydroxy-acid dehydratase (2,3-dihydroxy-3-methylpentanoate) (EC 4.2.1.9), encoded by 656379.3.5005.peg. MetaNetX MNXR79704.
- H+ + Pyruvate + Thiamine diphosphate → CO2 + Hydroxy ethyl Thiamin diphosphate in the cytosol. pyruvatethiamin diphosphate acetaldehydetransferase (EC 2.2.1.6), encoded by ((ECFG_RS01835 or ECFG_RS01410 or ECFG_RS21910) and (ECFG_RS01840 or ECFG_RS21905 or WP_001252744.1 or ECFG_RS01405)) or (ECFG_RS21745 or WP_000003820.1) or WP_000168467.1. MetaNetX MNXR73600.
- (S)-2-Acetolactate + Thiamine diphosphate ⇌ Hydroxy ethyl Thiamin diphosphate + Pyruvate in the cytosol. 2-Acetolactate pyruvate-lyase (carboxylating) (EC 2.2.1.6), encoded by 656379.3.319_6.peg or 656379.3.320_7.peg or 656379.3.4528_7.peg or 656379.3.4529_6.peg or 656379.3.5002_6.peg or 656379.3.5003_7.peg. MetaNetX MNXR70454.
- H+ + 2 Pyruvate → (S)-2-Acetolactate + CO2 in the cytosol. acetolactate synthase (EC 2.2.1.6), encoded by WP_000168467.1. MetaNetX MNXR68259.
- (S)-2-Acetolactate ⇌ 2-Oxo-3-hydroxyisovalerate in the cytosol. (S)-2-Acetolactate isomerase (EC 5.4.99.3, 1.1.1.86), encoded by 656379.3.5009.peg. MetaNetX MNXR74397.
- (R)-2,3-Dihydroxy-3-methylbutanoate + NADP+ ⇌ 2-Oxo-3-hydroxyisovalerate + H+ + NADPH in the cytosol. ketol-acid reductoisomerase (2,3-dihydroxy-3-methylbutanoate) (EC 1.1.1.86), encoded by 656379.3.5009.peg. MetaNetX MNXR74267.
- (R)-2,3-Dihydroxy-3-methylbutanoate + NADP+ ⇌ (S)-2-Acetolactate + H+ + NADPH in the cytosol. ketol-acid reductoisomerase (2,3-dihydroxy-3-methylbutanoate) (EC 1.1.1.86), encoded by 656379.3.5009.peg. MetaNetX MNXR69294.
- S-Acetyldihydrolipoamide + Thiamine diphosphate → Hydroxy ethyl Thiamin diphosphate + lipoamide in the cytosol. Lipoamide synthase (EC 1.2.4.1), encoded by ECFG_RS21745 or WP_000003820.1. MetaNetX MNXR79609.
- 3-Carboxy-2-hydroxy-4-methylpentanoate + NAD+ ⇌ 3-Carboxy-4-methyl-2-oxopentanoate + H+ + NADH in the cytosol. 3-isopropylmalate dehydrogenase (EC 1.1.1.85), encoded by 656379.3.314.peg. MetaNetX MNXR3132.
- 3-Carboxy-4-methyl-2-oxopentanoate + H+ → 4-methyl-2-oxopentanoate + CO2 in the cytosol. 2-Oxo-4-methyl-3-carboxypentanoate decarboxylation (EC 1.1.1.85), no gene assigned. MetaNetX MNXR3962.
- 3-Carboxy-2-hydroxy-4-methylpentanoate ⇌ 2-Isopropylmaleate + H2O in the cytosol. 3-isopropylmalate dehydratase (EC 4.2.1.33), encoded by 656379.3.312_16.peg or 656379.3.313_15.peg. MetaNetX MNXR3134.
- 2-Isopropylmaleate + H2O ⇌ 3-Carboxy-3-hydroxy-4-methylpentanoate in the cytosol. 2-isopropylmalate hydratase (EC 4.2.1.33), encoded by 656379.3.312_16.peg or 656379.3.313_15.peg. MetaNetX MNXR3133.
- 2-methylacetoacetyl-CoA(4-) + CoA → Acetyl-CoA + Propanoyl-CoA in the cytosol. 2-Methylacetyl-CoA thiolase (EC 2.3.1.16), encoded by ECFG_RS09455 or WP_000438702.1 or WP_000531919.1 or ECFG_RS10025 or ECFG_RS01035. MetaNetX MNXR342.
- H+ + (S)-methylmalonyl-CoA(5-) → CO2 + Propanoyl-CoA in the cytosol. Methylmalonyl Coenzyme A Decarboxylase (EC 4.1.1.9), encoded by ECFG_RS06230 or WP_000122074.1. MetaNetX MNXR74464.
- L-erythro-3-Methylmalyl-CoA ⇌ H2O + H+ + Mesaconyl-CoA in the cytosol. (2R,3S)-2-methylmalyl-CoA hydro-lyase (2-methylfumaryl-CoA-forming), encoded by ECFG_RS09460 or ECFG_RS01030.
- CoA + NAD+ + Propanal → H+ + NADH + Propanoyl-CoA in the cytosol. methylmalonate-semialdehyde dehydrogenase (propanol) (EC 1.2.1.27), encoded by ECFG_RS11060. MetaNetX MNXR3606.